# 2-Oxocarboxylic acid metabolism - Mycobacteroides abscessus subsp. massiliense CCUG 48898 = JCM 15300
KEGG pathway mabl01210
Organism: Mycobacteroides abscessus subsp. massiliense CCUG 48898 = JCM 15300 (Prokaryotes > Bacteria > Actinomycetota > Mycobacteroides)
The steps and any description are KEGG's general ones. This genome's genes are matched to them by orthology.
Class: Pathway map

2-Oxocarboxylic acids, also called 2-oxo acids and alpha-keto acids, are the most elementary set of metabolites that includes pyruvate (2-oxopropanoate), 2-oxobutanoate, oxaloacetate (2-oxosuccinate) and 2-oxoglutarate. This diagram illustrates the architecture of chain extension and modification reaction modules for 2-oxocarboxylic acids. The chain extension module RM001 is a tricarboxylic pathway where acetyl-CoA derived carbon is used to extend the chain length by one. The chain modification modules RM002 (including RM032) and RM033, together with a reductive amination step (RC00006 or RC00036), generate basic and branched-chain amino acids, respectively. The modification module RM030 is used in the biosynthesis of glucosinolates, a class of plant secondary metabolites, for conversion to oxime followed by addition of thio-glucose moiety. Furthermore, the chain extension from 2-oxoadipate to 2-oxosuberate is followed by coenzyme B biosynthesis in methonogenic archaea.

## Valine/isoleucine biosynthesis, pyruvate => valine / 2-oxobutanoate => isoleucine (module M00019, complete in this genome)
(1) Pyruvate => (S)-2-Acetolactate. (S)-2-Acetolactate + CO2 <=> 2 Pyruvate (R00226, EC 2.2.1.6). Catalysed by acetolactate synthase I/II/III large subunit: MMASJCM_2116, MMASJCM_3322, MMASJCM_3478; acetolactate synthase I/III small subunit: MMASJCM_3321.
(2) (S)-2-Acetolactate <=> 3-Hydroxy-3-methyl-2-oxobutanoic acid (R05071, EC 1.1.1.86). Catalysed by ketol-acid reductoisomerase: MMASJCM_3320.
(3) 3-Hydroxy-3-methyl-2-oxobutanoic acid => (R)-2,3-Dihydroxy-3-methylbutanoate. (R)-2,3-Dihydroxy-3-methylbutanoate + NADP+ <=> 3-Hydroxy-3-methyl-2-oxobutanoic acid + NADPH + H+ (R04440, EC 1.1.1.86). Catalysed by ketol-acid reductoisomerase: MMASJCM_3320.
  Alternative to steps 2-3: (S)-2-Acetolactate => (R)-2,3-Dihydroxy-3-methylbutanoate. (R)-2,3-Dihydroxy-3-methylbutanoate + NADP+ <=> (S)-2-Acetolactate + NADPH + H+ (R04439, EC 1.1.1.86). Catalysed by ketol-acid reductoisomerase: MMASJCM_3320.
(4) (R)-2,3-Dihydroxy-3-methylbutanoate => 3-Methyl-2-oxobutanoic acid. (R)-2,3-Dihydroxy-3-methylbutanoate <=> 3-Methyl-2-oxobutanoic acid + H2O (R04441, EC 4.2.1.9). Catalysed by dihydroxy-acid dehydratase: MMASJCM_4600, MMASJCM_4696.
(5) 3-Methyl-2-oxobutanoic acid <=> L-Valine. L-Valine + 2-Oxoglutarate <=> 3-Methyl-2-oxobutanoic acid + L-Glutamate (R01214, EC 2.6.1.42). Catalysed by branched-chain amino acid aminotransferase: MMASJCM_1964.
(6) New starting compound: 2-Oxobutanoate => (S)-2-Aceto-2-hydroxybutanoate. Pyruvate + 2-Oxobutanoate <=> (S)-2-Aceto-2-hydroxybutanoate + CO2 (R08648, EC 2.2.1.6). Catalysed by acetolactate synthase I/II/III large subunit: MMASJCM_2116, MMASJCM_3322, MMASJCM_3478; acetolactate synthase I/III small subunit: MMASJCM_3321.
(7) (S)-2-Aceto-2-hydroxybutanoate <=> (R)-3-Hydroxy-3-methyl-2-oxopentanoate (R05069, EC 1.1.1.86). Catalysed by ketol-acid reductoisomerase: MMASJCM_3320.
(8) (R)-3-Hydroxy-3-methyl-2-oxopentanoate => (R)-2,3-Dihydroxy-3-methylpentanoate. (R)-2,3-Dihydroxy-3-methylpentanoate + NADP+ <=> (R)-3-Hydroxy-3-methyl-2-oxopentanoate + NADPH + H+ (R05068, EC 1.1.1.86). Catalysed by ketol-acid reductoisomerase: MMASJCM_3320.
(9) (R)-2,3-Dihydroxy-3-methylpentanoate => (S)-3-Methyl-2-oxopentanoic acid. (R)-2,3-Dihydroxy-3-methylpentanoate <=> (S)-3-Methyl-2-oxopentanoic acid + H2O (R05070, EC 4.2.1.9). Catalysed by dihydroxy-acid dehydratase: MMASJCM_4600, MMASJCM_4696.
(10) (S)-3-Methyl-2-oxopentanoic acid <=> L-Isoleucine. L-Isoleucine + 2-Oxoglutarate <=> (S)-3-Methyl-2-oxopentanoic acid + L-Glutamate (R02199, EC 2.6.1.42). Catalysed by branched-chain amino acid aminotransferase: MMASJCM_1964.

## Citrate cycle, first carbon oxidation, oxaloacetate => 2-oxoglutarate (module M00010, complete in this genome)
(1) Oxaloacetate + Acetyl-CoA => Citrate. Citrate + CoA <=> Acetyl-CoA + H2O + Oxaloacetate (R00351, EC 2.3.3.1, 2.3.3.5). Catalysed by citrate synthase: MMASJCM_0849, MMASJCM_0861; 2-methylcitrate synthase: MMASJCM_4675.
(2) Citrate => Isocitrate. Citrate <=> cis-Aconitate + H2O (R01325, EC 4.2.1.3). Catalysed by aconitate hydratase A / 2-methylisocitrate dehydratase: MMASJCM_2694. Then: Isocitrate <=> cis-Aconitate + H2O (R01900, EC 4.2.1.3). Catalysed by aconitate hydratase A / 2-methylisocitrate dehydratase: MMASJCM_2694. Alternatively: Citrate <=> Isocitrate (R01324, EC 4.2.1.3). Catalysed by aconitate hydratase A / 2-methylisocitrate dehydratase: MMASJCM_2694.
(3) Isocitrate => 2-Oxoglutarate. Isocitrate + NADP+ <=> Oxalosuccinate + NADPH + H+ (R01899, EC 1.1.1.42). Catalysed by isocitrate dehydrogenase: MMASJCM_3687. Then: Oxalosuccinate <=> 2-Oxoglutarate + CO2 (R00268, EC 1.1.1.42). Catalysed by isocitrate dehydrogenase: MMASJCM_3687. Alternatively: Isocitrate + NADP+ <=> 2-Oxoglutarate + CO2 + NADPH + H+ (R00267, EC 1.1.1.42). Catalysed by isocitrate dehydrogenase: MMASJCM_3687.

## Ornithine biosynthesis, glutamate => ornithine (module M00028, complete in this genome)
(1) L-Glutamate => N-Acetyl-L-glutamate. Acetyl-CoA + L-Glutamate <=> CoA + N-Acetyl-L-glutamate (R00259, EC 2.3.1.1). Catalysed by amino-acid N-acetyltransferase: MMASJCM_3077; glutamate N-acetyltransferase / amino-acid N-acetyltransferase: MMASJCM_2286; N-acetylglutamate synthase: MMASJCM_4274.
(2) N-Acetyl-L-glutamate => N-Acetyl-L-glutamate 5-phosphate. ATP + N-Acetyl-L-glutamate <=> ADP + N-Acetyl-L-glutamate 5-phosphate (R02649, EC 2.7.2.8). Catalysed by acetylglutamate kinase: MMASJCM_2287.
(3) N-Acetyl-L-glutamate 5-phosphate => N-Acetyl-L-glutamate 5-semialdehyde. N-Acetyl-L-glutamate 5-semialdehyde + Orthophosphate + NADP+ <=> N-Acetyl-L-glutamate 5-phosphate + NADPH + H+ (R03443, EC 1.2.1.38). Catalysed by N-acetyl-gamma-glutamyl-phosphate reductase: MMASJCM_2285.
(4) N-Acetyl-L-glutamate 5-semialdehyde => N-Acetylornithine. N-Acetylornithine + 2-Oxoglutarate <=> N-Acetyl-L-glutamate 5-semialdehyde + L-Glutamate (R02283, EC 2.6.1.11). Catalysed by acetylornithine/N-succinyldiaminopimelate aminotransferase: MMASJCM_2288.
(5) N-Acetylornithine => L-Ornithine. N-Acetylornithine + L-Glutamate <=> L-Ornithine + N-Acetyl-L-glutamate (R02282, EC 2.3.1.35). Catalysed by glutamate N-acetyltransferase / amino-acid N-acetyltransferase: MMASJCM_2286.

## Leucine biosynthesis, 2-oxoisovalerate => 2-oxoisocaproate (module M00432, complete in this genome)
(1) 3-Methyl-2-oxobutanoic acid + Acetyl-CoA => alpha-Isopropylmalate. alpha-Isopropylmalate + CoA <=> Acetyl-CoA + 3-Methyl-2-oxobutanoic acid + H2O (R01213, EC 2.3.3.13). Catalysed by 2-isopropylmalate synthase: MMASJCM_0329.
(2) alpha-Isopropylmalate => (2R,3S)-3-Isopropylmalate. alpha-Isopropylmalate <=> 2-Isopropylmaleate + H2O (R03968, EC 4.2.1.33). Catalysed by 3-isopropylmalate/(R)-2-methylmalate dehydratase large subunit: MMASJCM_3301; 3-isopropylmalate/(R)-2-methylmalate dehydratase small subunit: MMASJCM_3300. Then: (2R,3S)-3-Isopropylmalate <=> 2-Isopropylmaleate + H2O (R04001, EC 4.2.1.33). Catalysed by 3-isopropylmalate/(R)-2-methylmalate dehydratase large subunit: MMASJCM_3301; 3-isopropylmalate/(R)-2-methylmalate dehydratase small subunit: MMASJCM_3300.
(3) (2R,3S)-3-Isopropylmalate => 4-Methyl-2-oxopentanoate. (2R,3S)-3-Isopropylmalate + NAD+ <=> (2S)-2-Isopropyl-3-oxosuccinate + NADH + H+ (R04426, EC 1.1.1.85). Catalysed by 3-isopropylmalate dehydrogenase: MMASJCM_3310. Then: 4-Methyl-2-oxopentanoate + CO2 <=> (2S)-2-Isopropyl-3-oxosuccinate (R01652). Non-enzymatic.

## Ectoine biosynthesis, aspartate => ectoine (module M00033, complete in this genome)
(1) L-Aspartate => 4-Phospho-L-aspartate. ATP + L-Aspartate <=> ADP + 4-Phospho-L-aspartate (R00480, EC 2.7.2.4). Catalysed by aspartate kinase: MMASJCM_0334.
(2) 4-Phospho-L-aspartate => L-Aspartate 4-semialdehyde. L-Aspartate 4-semialdehyde + Orthophosphate + NADP+ <=> 4-Phospho-L-aspartate + NADPH + H+ (R02291, EC 1.2.1.11). Catalysed by aspartate-semialdehyde dehydrogenase: MMASJCM_0335.
(3) L-Aspartate 4-semialdehyde => L-2,4-Diaminobutanoate. L-Glutamate + L-Aspartate 4-semialdehyde <=> 2-Oxoglutarate + L-2,4-Diaminobutanoate (R06977, EC 2.6.1.76). Catalysed by diaminobutyrate-2-oxoglutarate transaminase: MMASJCM_1708, MMASJCM_2214.
(4) L-2,4-Diaminobutanoate => N(gamma)-Acetyldiaminobutyrate. L-2,4-Diaminobutanoate + Acetyl-CoA <=> N(gamma)-Acetyldiaminobutyrate + CoA (R06978, EC 2.3.1.178). Catalysed by L-2,4-diaminobutyric acid acetyltransferase: MMASJCM_2215.
(5) N(gamma)-Acetyldiaminobutyrate => Ectoine. N(gamma)-Acetyldiaminobutyrate <=> H2O + Ectoine (R06979, EC 4.2.1.108). Catalysed by L-ectoine synthase: MMASJCM_2213, MMASJCM_2564.

## Isoleucine biosynthesis, pyruvate => 2-oxobutanoate (module M00535, partly present)
(1) Pyruvate => (R)-2-Methylmalate. Reaction R07399. No gene is listed for this step.
(2) (R)-2-Methylmalate => 2-Methylmaleate. (R)-2-Methylmalate <=> 2-Methylmaleate + H2O (R03896, EC 4.2.1.35). Catalysed by 3-isopropylmalate/(R)-2-methylmalate dehydratase large subunit: MMASJCM_3301; 3-isopropylmalate/(R)-2-methylmalate dehydratase small subunit: MMASJCM_3300.
(3) 2-Methylmaleate => D-erythro-3-Methylmalate. 2-Methylmaleate + H2O <=> D-erythro-3-Methylmalate (R03898, EC 4.2.1.35). Catalysed by 3-isopropylmalate/(R)-2-methylmalate dehydratase large subunit: MMASJCM_3301; 3-isopropylmalate/(R)-2-methylmalate dehydratase small subunit: MMASJCM_3300.
(4) D-erythro-3-Methylmalate => 2-Oxobutanoate. 2-Oxobutanoate + CO2 + NADH + H+ <=> D-erythro-3-Methylmalate + NAD+ (R00994, EC 1.1.1.85). Catalysed by 3-isopropylmalate dehydrogenase: MMASJCM_3310.

## Further reactions
  2-Oxoglutarate <=> L-Glutamate. L-Alanine + 2-Oxoglutarate <=> Pyruvate + L-Glutamate (R00258, EC 2.6.1.2). Catalysed by alanine-synthesizing transaminase: MMASJCM_4398.
  2-Oxoglutarate => Succinyl-CoA. 2 Reduced ferredoxin + Succinyl-CoA + CO2 + 2 H+ <=> 2 Oxidized ferredoxin + 2-Oxoglutarate + CoA (R01197, EC 1.2.7.11, 1.2.7.3). Catalysed by 2-oxoglutarate/2-oxoacid ferredoxin oxidoreductase subunit alpha: MMASJCM_1617; 2-oxoglutarate/2-oxoacid ferredoxin oxidoreductase subunit beta: MMASJCM_1618.
  2-Oxoglutarate => Succinyl-CoA. 2-Oxoglutarate + CoA + NAD+ <=> Succinyl-CoA + CO2 + NADH + H+ (R08549, EC 1.2.1.105). Catalysed by dihydrolipoyl dehydrogenase: MMASJCM_4214; multifunctional 2-oxoglutarate metabolism enzyme: MMASJCM_1413.
  2-Oxoadipate => Glutaryl-CoA. 2-Oxoadipate + CoA + NAD+ <=> Glutaryl-CoA + CO2 + NADH + H+ (R01933, EC 1.2.1.-). Catalysed by dihydrolipoyl dehydrogenase: MMASJCM_4214.
  Pyruvate => Acetyl-CoA. Pyruvate + CoA + NAD+ <=> Acetyl-CoA + CO2 + NADH + H+ (R00209, EC 1.2.1.104). Catalysed by pyruvate dehydrogenase E1 component: MMASJCM_1802; dihydrolipoyl dehydrogenase: MMASJCM_4214; pyruvate dehydrogenase E2 component (dihydrolipoyllysine-residue acetyltransferase): MMASJCM_1958.
  Pyruvate => Acetyl-CoA. 2 Reduced ferredoxin + Acetyl-CoA + CO2 + 2 H+ <=> 2 Oxidized ferredoxin + Pyruvate + CoA (R01196, EC 1.2.7.11). Catalysed by 2-oxoglutarate/2-oxoacid ferredoxin oxidoreductase subunit alpha: MMASJCM_1617; 2-oxoglutarate/2-oxoacid ferredoxin oxidoreductase subunit beta: MMASJCM_1618.
  3-Methyl-2-oxobutanoic acid => 2-Methylpropanoyl-CoA. 3-Methyl-2-oxobutanoic acid + CoA + NAD+ <=> 2-Methylpropanoyl-CoA + CO2 + NADH + H+ (R01210, EC 1.2.1.25). Catalysed by 2-oxoisovalerate dehydrogenase E1 component subunit alpha: MMASJCM_4912; 2-oxoisovalerate dehydrogenase E1 component subunit beta: MMASJCM_4911; dihydrolipoyl dehydrogenase: MMASJCM_4214; 2-oxoisovalerate dehydrogenase E2 component (dihydrolipoyl transacylase): MMASJCM_4910.
  2-Oxobutanoate <=> (S)-2-Aminobutanoate. (S)-2-Aminobutanoate + 2-Oxoglutarate <=> 2-Oxobutanoate + L-Glutamate (R10991, EC 2.6.1.42). Catalysed by branched-chain amino acid aminotransferase: MMASJCM_1964.
  (S)-3-Methyl-2-oxopentanoic acid => (S)-2-Methylbutanoyl-CoA. (S)-3-Methyl-2-oxopentanoic acid + CoA + NAD+ <=> (S)-2-Methylbutanoyl-CoA + CO2 + NADH + H+ (R03171, EC 1.2.1.25). Catalysed by 2-oxoisovalerate dehydrogenase E1 component subunit alpha: MMASJCM_4912; 2-oxoisovalerate dehydrogenase E1 component subunit beta: MMASJCM_4911; dihydrolipoyl dehydrogenase: MMASJCM_4214; 2-oxoisovalerate dehydrogenase E2 component (dihydrolipoyl transacylase): MMASJCM_4910.
  alpha-Isopropylmalate => (2R,3S)-3-Isopropylmalate. (2R,3S)-3-Isopropylmalate <=> alpha-Isopropylmalate (R10170, EC 4.2.1.33). Catalysed by 3-isopropylmalate/(R)-2-methylmalate dehydratase large subunit: MMASJCM_3301; 3-isopropylmalate/(R)-2-methylmalate dehydratase small subunit: MMASJCM_3300.
  (2R,3S)-3-Isopropylmalate => 4-Methyl-2-oxopentanoate. (2R,3S)-3-Isopropylmalate + NAD+ <=> 4-Methyl-2-oxopentanoate + CO2 + NADH + H+ (R10052, EC 1.1.1.85). Catalysed by 3-isopropylmalate dehydrogenase: MMASJCM_3310.
  4-Methyl-2-oxopentanoate <=> L-Leucine. L-Leucine + 2-Oxoglutarate <=> 4-Methyl-2-oxopentanoate + L-Glutamate (R01090, EC 2.6.1.42). Catalysed by branched-chain amino acid aminotransferase: MMASJCM_1964.
  4-Methyl-2-oxopentanoate => 3-Methylbutanoyl-CoA. 4-Methyl-2-oxopentanoate + CoA + NAD+ <=> 3-Methylbutanoyl-CoA + CO2 + NADH + H+ (R01651, EC 1.2.1.25). Catalysed by 2-oxoisovalerate dehydrogenase E1 component subunit alpha: MMASJCM_4912; 2-oxoisovalerate dehydrogenase E1 component subunit beta: MMASJCM_4911; dihydrolipoyl dehydrogenase: MMASJCM_4214; 2-oxoisovalerate dehydrogenase E2 component (dihydrolipoyl transacylase): MMASJCM_4910.
  2-(2'-Methylthio)ethylmalic acid <=> 3-(2'-Methylthio)ethylmalic acid (R08620, EC 4.2.1.170). Catalysed by 3-isopropylmalate/(R)-2-methylmalate dehydratase large subunit: MMASJCM_3301.
  Links 2-Oxo-5-methylthiopentanoic acid and Homomethionine. 2-Oxo-5-methylthiopentanoic acid + L-Amino acid <=> Homomethionine + 2-Oxo acid (R08622, EC 2.6.1.-). Catalysed by branched-chain amino acid aminotransferase: MMASJCM_1964.
  2-(3'-Methylthio)propylmalic acid <=> 3-(3'-Methylthio)propylmalic acid (R08624, EC 4.2.1.170). Catalysed by 3-isopropylmalate/(R)-2-methylmalate dehydratase large subunit: MMASJCM_3301.
  Links 2-Oxo-6-methylthiohexanoic acid and Dihomomethionine. 2-Oxo-6-methylthiohexanoic acid + L-Amino acid <=> Dihomomethionine + 2-Oxo acid (R08626, EC 2.6.1.-). Catalysed by branched-chain amino acid aminotransferase: MMASJCM_1964.
  2-(4'-Methylthio)butylmalic acid <=> 3-(4'-Methylthio)butylmalic acid (R08628, EC 4.2.1.170). Catalysed by 3-isopropylmalate/(R)-2-methylmalate dehydratase large subunit: MMASJCM_3301.
  2-(5'-Methylthio)pentylmalic acid <=> 3-(5'-Methylthio)pentylmalic acid (R08634, EC 4.2.1.170). Catalysed by 3-isopropylmalate/(R)-2-methylmalate dehydratase large subunit: MMASJCM_3301.
  2-(6'-Methylthio)hexylmalic acid <=> 3-(6'-Methylthio)hexylmalic acid (R08641, EC 4.2.1.170). Catalysed by 3-isopropylmalate/(R)-2-methylmalate dehydratase large subunit: MMASJCM_3301.
  2-(7'-Methylthio)heptylmalic acid <=> 3-(7'-Methylthio)heptylmalic acid (R08645, EC 4.2.1.170). Catalysed by 3-isopropylmalate/(R)-2-methylmalate dehydratase large subunit: MMASJCM_3301.

## Modules complete in this genome
  Valine/isoleucine biosynthesis, pyruvate => valine / 2-oxobutanoate => isoleucine (M00019)
  Ornithine biosynthesis, glutamate => ornithine (M00028)
  Ectoine biosynthesis, aspartate => ectoine (M00033)
  Citrate cycle, first carbon oxidation, oxaloacetate => 2-oxoglutarate (M00010)
  Citrate cycle, second carbon oxidation, 2-oxoglutarate => oxaloacetate (M00011)
  Leucine biosynthesis, 2-oxoisovalerate => 2-oxoisocaproate (M00432)
  Pyruvate oxidation, pyruvate => acetyl-CoA (M00307)
